Vitamins and Cofactor Biosynthesis in Lactobacillus paracasei ATCC 334
Subsystem of EMBL GEMs Lactobacillus paracasei ATCC 334, a genome-scale metabolic model of Lactobacillus paracasei ATCC 334. It holds 4 reactions and 2 genes.
The model file names no subsystems; reactions are grouped by the subsystem or pathway that their identifiers have in BiGG, VMH, KEGG or MetaCyc, so a group may be only a fragment of its pathway.

- 4-Amino-5-hydroxymethyl-2-methylpyrimidine + CTP -> 4-Amino-2-methyl-5-phosphomethylpyrimidine + CDP + H+ in the cytosol. Hydroxymethylpyrimidine kinase (CTP), encoded by YP_805603.1.
- 4-Amino-5-hydroxymethyl-2-methylpyrimidine + UTP -> 4-Amino-2-methyl-5-phosphomethylpyrimidine + H+ + UDP in the cytosol. Hydroxymethylpyrimidine kinase (UTP), encoded by YP_805603.1.
- 4-Amino-5-hydroxymethyl-2-methylpyrimidine + GTP -> 4-Amino-2-methyl-5-phosphomethylpyrimidine + GDP + H+ in the cytosol. Hydroxymethylpyrimidine kinase (GTP), encoded by YP_805603.1.
- D-4'-Phosphopantothenate + CTP + L-Cysteine -> N-((R)-4-Phosphopantothenoyl)-L-cysteine + CDP + H+ + Phosphate in the cytosol. Phosphopantothenate-cysteine ligase (EC 6.3.2.5), encoded by YP_806843.1.